Pyruvate metabolism in an organism or community that the file does not name
Subsystem of Automatically generated model for Zebrafish-Muscle-dko - Zebrafish-Muscle-dko (SimonLammmm/ad-pd-retinoid), a genome-scale metabolic model of an organism or community that the file does not name. It holds 18 reactions.
The model file names no subsystems; reactions are grouped by the subsystem or pathway that their identifiers have in BiGG, VMH, KEGG or MetaCyc, so a group may be only a fragment of its pathway.

1. (R)-Lactate:ferricytochrome-c 2-oxidoreductase [mitochondrial inner membrane], EC 1.1.2.4
   2 Ferricytochrome c [mitochondrial inner membrane] + D-Lactate [mitochondrial matrix] <=> Pyruvate [mitochondrial matrix] + 2 H+ [mitochondrial matrix] + 2 Ferrocytochrome C [mitochondrial inner membrane]

2. pyruvate:thiamin diphosphate acetaldehydetransferase (decarboxylating) [mitochondria], EC 1.2.4.1
   Pyruvate + Thiamine diphosphate + H+ => CO2 + 2-(alpha-Hydroxyethyl)thiamine diphosphate  (mitochondrial matrix)

3. L-Alanine:2-oxoglutarate aminotransferase [mitochondria], EC 2.6.1.2
   2-Oxoglutarate + L-Alanine <=> Pyruvate + L-Glutamate  (mitochondrial matrix)

4. Pyruvate:carbon-dioxide ligase (ADP-forming) [mitochondria], EC 6.4.1.1
   ATP + Pyruvate + Bicarbonate => ADP + Phosphate + Oxaloacetate  (mitochondrial matrix)

5. oxaloacetate carboxy-lyase (pyruvate-forming) [mitochondria], EC 1.1.1.38, 1.1.1.40
   Oxaloacetate + H+ => CO2 + Pyruvate  (mitochondrial matrix)

6. (S)-malate:NAD+ oxidoreductase (decarboxylating) [mitochondria], EC 1.1.1.38
   NAD+ + L-Malate => NADH + CO2 + Pyruvate + H+  (mitochondrial matrix)

7. (S)-Malate:NADP+ oxidoreductase(oxaloacetate-decarboxylating) [mitochondria], EC 1.1.1.40
   NADP+ + L-Malate => NADPH + CO2 + Pyruvate + H+  (mitochondrial matrix)

8. oxaloacetate carboxy-lyase (pyruvate-forming) [cytosol], EC 1.1.1.40
   Oxaloacetate + H+ => CO2 + Pyruvate  (cytoplasm)

9. D-lactate dehydrogenase [cytosol], EC 1.1.1.28
   NAD+ + D-Lactate <=> NADH + Pyruvate + H+  (cytoplasm)

10. Acetate:CoA ligase (AMP-forming) [cytosol], EC 6.2.1.1
   ATP + CoA + Acetate => Diphosphate + AMP + Acetyl-CoA  (cytoplasm)

11. Acetyl-CoA:carbon-dioxide ligase (ADP-forming) [cytosol], EC 6.4.1.2
   Acetyl-CoA + Carboxybiotin-carboxyl-carrier protein <=> Malonyl-CoA + Holo-[carboxylase]  (cytoplasm)

12. ATP:acetate adenylyltransferase [cytosol], EC 6.2.1.1
   ATP + Acetate => Diphosphate + Acetyl adenylate  (cytoplasm)

13. acetyl adenylate:CoA acetyltransferase [cytosol], EC 6.2.1.1
   CoA + Acetyl adenylate => AMP + Acetyl-CoA  (cytoplasm)

14. Acetaldehyde:NADP+ oxidoreductase [mitochondria], EC 1.2.1.3
   H2O + NADP+ + Acetaldehyde => NADPH + Acetate + H+  (mitochondrial matrix)

15. Acetate:CoA ligase (AMP-forming) [mitochondria], EC 6.2.1.1
   ATP + CoA + Acetate => Diphosphate + AMP + Acetyl-CoA  (mitochondrial matrix)

16. ATP:acetate adenylyltransferase [mitochondria], EC 6.2.1.1
   ATP + Acetate => Diphosphate + Acetyl adenylate  (mitochondrial matrix)

17. acetyl adenylate:CoA acetyltransferase [mitochondria], EC 6.2.1.1
   CoA + Acetyl adenylate => AMP + Acetyl-CoA  (mitochondrial matrix)

18. enzyme N6-(dihydrolipoyl)lysine:NAD+ oxidoreductase [mitochondria], EC 1.8.1.4
   NAD+ + Dihydrolipoamide-E <=> NADH + H+ + Lipoamide-E  (mitochondrial matrix)